Zeatin biosynthesis in Roseburia intestinalis M50/1
Subsystem of Path2Models BMID000000142617, a genome-scale metabolic model of Roseburia intestinalis M50/1. It holds 1 reaction and 1 gene.
The model assigns no subsystems; reactions are grouped by the KEGG pathway of their KEGG reaction, so a group may be only a fragment of its pathway. Arrows are two-way because the pipeline did not curate directions.

reaction | equation | compartment | EC | gene rule | PMID
delta2-isopentenyl-diphosphate:tRNA isopentenyltransferase | Dimethylallyl diphosphate + polynucleotide ⇌ diphosphate(3-) + tRNA containing 6-isopentenyladenosine | intracellular | 2.5.1.75, 2.5.1.8 | ROI_22880 | -